Organism: Mus musculus
Category: Metabolic
Propagated by homology from PW037192

Description:
A triglyceride (TG, triacylglycerol, TAG, or triacylglyceride) is an ester derived from glycerol and three fatty acids. Triglycerides are the main constituents of body fat in humans and other animals, as well as vegetable fat. They are also present in the blood to enable the bidirectional transference of adipose fat and blood glucose from the liver, and are a major component of human skin oils (Wikipedia). De novo biosynthesis of triglycerides is also known as the phosphatidic acid pathway, and it is mainly associated with the liver and adipose tissue. All membrane-localized enzymes are coloured dark green in the image. First, dihydroxyacetone phosphate (or glycerone phosphate) from glycolysis is used by the cytosolic enzyme glycerol-3-phosphate dehydrogenase [NAD(+)] to synthesize sn-glycerol 3-phosphate. Second, the mitochondrial outer membrane enzyme glycerol-3-phosphate acyltransferase esterifies an acyl-group to the sn-1 position of sn-glycerol 3-phosphate to form 1-acyl-sn-glycerol 3-phosphate (lysophosphatidic acid or LPA). The next three steps are localized to the endoplasmic reticulum membrane. The enzyme 1-acyl-sn-glycerol-3-phosphate acyltransferase converts LPA into phosphatidic acid (1,2-diacyl-sn-glycerol 3-phosphate) by esterifying an acyl-group to the sn-2 position of the glycerol backbone. Next, magnesium-dependent phosphatidate phosphatase catalyzes the conversion of phosphatidic acid into diacylglycerol. Last, the enzyme diacylglycerol O-acyltransferase synthesizes triacylglycerol from diacylglycerol and a fatty acyl-CoA.

Proteins:
Diacylglycerol O-acyltransferase 1 (Dgat1, Q9Z2A7); Glycerol-3-phosphate acyltransferase 1, mitochondrial (Gpam, Q61586); Phosphatidate phosphatase LPIN1 (Lpin1, Q91ZP3); 1-acyl-sn-glycerol-3-phosphate acyltransferase beta (Agpat2, Q8K3K7); Glycerol-3-phosphate dehydrogenase [NAD(+)], cytoplasmic (Gpd1, P13707)

Metabolites:
Coenzyme A; DG(22:0/22:0/0:0); Dihydroxyacetone phosphate; Docosanoyl-CoA; Glycerol 3-phosphate; Hydrogen Ion; Isotridecanoyl-CoA; LPA(22:0/0:0); NAD; NADH; PA(22:0/22:0); Phosphate; TG(22:0/22:0/i-13:0); Water

Steps:
1. NADH + Dihydroxyacetone phosphate + Hydrogen Ion => NAD + Glycerol 3-phosphate; catalyst: Glycerol-3-phosphate dehydrogenase [NAD(+)], cytoplasmic (Gpd1)
2. Docosanoyl-CoA + Glycerol 3-phosphate => Coenzyme A + LPA(22:0/0:0); catalyst: Glycerol-3-phosphate acyltransferase 1, mitochondrial (Gpam)
3. Transport: LPA(22:0/0:0) [Mitochondrial Outer Membrane] => LPA(22:0/0:0) [Endoplasmic Reticulum Membrane]
4. Docosanoyl-CoA + LPA(22:0/0:0) => Coenzyme A + PA(22:0/22:0); catalyst: 1-acyl-sn-glycerol-3-phosphate acyltransferase beta (Agpat2)
5. PA(22:0/22:0) + Water => DG(22:0/22:0/0:0) + Phosphate; catalyst: Phosphatidate phosphatase LPIN1 (Lpin1)
6. DG(22:0/22:0/0:0) + Isotridecanoyl-CoA => Coenzyme A + TG(22:0/22:0/i-13:0); catalyst: Diacylglycerol O-acyltransferase 1 (Dgat1)

Linked pathways:
Glycolysis via Dihydroxyacetone phosphate

References:
PMID 8944226

Pathway: De Novo Triacylglycerol Biosynthesis TG(22:0/22:0/i-13:0) (SMP0102573, PW103613)